AGORA2 Alistipes indistinctus ERR2221377: Alanine and aspartate metabolism
Organism: Alistipes indistinctus ERR2221377
8 reactions and 9 genes.

- L-alanine <=> D-alanine in the cytosol. Alanine Racemase (EC 5.1.1.1), encoded by ERR2221377.contigs.RAST.CDS.2425. Rhea 20252; KEGG R00401; MetaNetX MNXR95693.
- 2 D-alanine + ATP => ADP + D-Alanyl-D-alanine + proton + hydrogenphosphate in the cytosol. D-alanine--D-alanine ligase (EC 6.3.2.4), no gene assigned. MetaNetX MNXR614.
- L-aspartate + ATP + L-citrulline => AMP + N(omega)-(L-Arginino)succinate + proton + Diphosphate in the cytosol. Argininosuccinate Synthase (EC 6.3.4.5), encoded by ERR2221377.contigs.RAST.CDS.258. Rhea 10935; KEGG R01954; MetaNetX MNXR95949.
- N(omega)-(L-Arginino)succinate <=> L-arginine + Fumarate in the cytosol. Argininosuccinate Lyase (EC 4.3.2.1), encoded by ERR2221377.contigs.RAST.CDS.227. Rhea 24023; KEGG R01086; MetaNetX MNXR95948.
- L-aspartate + ATP + L-glutamine + Water => AMP + L-asparagine + L-glutamate + proton + Diphosphate in the cytosol. Asparagine Synthase (Glutamine-Hydrolysing) (EC 6.3.5.4), encoded by ERR2221377.contigs.RAST.CDS.284. Rhea 12231; KEGG R00578; MetaNetX MNXR96059.
- 2-Oxoglutarate + L-aspartate <=> L-glutamate + Oxaloacetate in the cytosol. Aspartate Transaminase (EC 2.6.1.1), encoded by ERR2221377.contigs.RAST.CDS.2398 or ERR2221377.contigs.RAST.CDS.1208 or ERR2221377.contigs.RAST.CDS.234. Rhea 21827; KEGG R00355; MetaNetX MNXR96079.
- L-aspartate + ATP + Ammonium => AMP + L-asparagine + proton + Diphosphate in the cytosol. asparagine synthetase (EC 6.3.1.1), encoded by ERR2221377.contigs.RAST.CDS.1491. MetaNetX MNXR81756.
- L-aspartate => Fumarate + Ammonium in the cytosol. L-aspartase (EC 4.3.1.1), encoded by ERR2221377.contigs.RAST.CDS.2260. Rhea 16604; KEGG R00490; MetaNetX MNXR96099.

Genes: ERR2221377.contigs.RAST.CDS.2425, ERR2221377.contigs.RAST.CDS.227, ERR2221377.contigs.RAST.CDS.258, ERR2221377.contigs.RAST.CDS.284, ERR2221377.contigs.RAST.CDS.1491, ERR2221377.contigs.RAST.CDS.2260, ERR2221377.contigs.RAST.CDS.2398, ERR2221377.contigs.RAST.CDS.1208, ERR2221377.contigs.RAST.CDS.234